SRR9219993.asm1 (Gibbons-Lab/2021_microbiome_course_data): Transport, Inner Membrane (part 3 of 3)
Organism: an organism or community that the file does not name
417 reactions and 364 genes.
The model file names no subsystems; reactions are grouped by the subsystem or pathway that their identifiers have in BiGG, VMH, KEGG or MetaCyc, so a group may be only a fragment of its pathway.

278. Pantothenate sodium symporter (periplasm)
   Sodium [periplasm] + (R)-Pantothenate [periplasm] -> Sodium [cytosol] + (R)-Pantothenate [cytosol]
   Genes: k141_2783_18
   Rhea 29927, 29928; MetaNetX MNXR103054

279. H+/Propionate symporter (periplasm)
   H+ [periplasm] + Propionate (n-C3:0) [periplasm] -> H+ [cytosol] + Propionate (n-C3:0) [cytosol]
   Genes: k141_2198_57
   MetaNetX MNXR103092

280. Na+/Propionate symporter (periplasm)
   Sodium [periplasm] + Propionate (n-C3:0) [periplasm] -> Sodium [cytosol] + Propionate (n-C3:0) [cytosol]
   Genes: k141_2198_57 or k141_3169_138
   MetaNetX MNXR103093

281. 3-phenylpropionate transport via proton symport, reversible (periplasm)
   H+ [periplasm] + Phenylpropanoate [periplasm] -> H+ [cytosol] + Phenylpropanoate [cytosol]
   Genes: k141_3568_33
   MetaNetX MNXR103135

282. L-Prolinylglycine (Pro-Gly) transport via ABC system (periplasm)
   ATP [cytosol] + H2O [cytosol] + L-Prolinylglycine [periplasm] -> ADP [cytosol] + H+ [cytosol] + Phosphate [cytosol] + L-Prolinylglycine [cytosol]
   Genes: k141_3201_10 and k141_3201_5 and k141_3201_6 and k141_3201_7 and k141_3201_8
   MetaNetX MNXR103190

283. L-proline transport via ABC system (periplasm)
   ATP [cytosol] + H2O [cytosol] + L-Proline [periplasm] -> ADP [cytosol] + H+ [cytosol] + Phosphate [cytosol] + L-Proline [cytosol]
   Genes: k141_696_7 or (k141_1323_10 and k141_1323_11) or (k141_696_5 and k141_696_6 and k141_696_7) or (k141_1001_2 and k141_1835_116 and k141_1835_117 and k141_1835_118) or (k141_2783_2 and k141_2783_3 and k141_2783_5 and k141_2783_6)
   Rhea 29815, 29816; MetaNetX MNXR103210

284. L-proline reversible transport via proton symport (periplasm)
   H+ [periplasm] + L-Proline [periplasm] -> H+ [cytosol] + L-Proline [cytosol]
   Genes: k141_2198_11 or k141_68_36
   Rhea 28963, 28964; MetaNetX MNXR103211

285. Na+/Proline-L symporter (periplasm)
   Sodium [periplasm] + L-Proline [periplasm] -> Sodium [cytosol] + L-Proline [cytosol]
   Genes: k141_3169_138
   Rhea 28967, 28968; MetaNetX MNXR103197

286. Pseudouridine transport via permease
   Pseudouridine [periplasm] -> Pseudouridine [cytosol]
   Genes: k141_3640_90

287. Putrescine transport via ABC system (periplasm), EC 3.6.3.31
   ATP [cytosol] + H2O [cytosol] + Putrescine [periplasm] -> ADP [cytosol] + H+ [cytosol] + Phosphate [cytosol] + Putrescine [cytosol]
   Genes: k141_1835_111 or (k141_3163_1 and k141_3367_87) or (k141_415_32 and k141_415_33) or (k141_415_32 and k141_415_33 and k141_415_35) or (k141_3163_1 and k141_3169_34 and k141_3169_35 and k141_3169_36) or (k141_3169_33 and k141_3169_34 and k141_3169_35 and k141_3169_36) or (k141_3367_85 and k141_3367_86 and k141_3367_87 and k141_3367_88) or (k141_415_32 and k141_415_33 and k141_415_34 and k141_415_35)
   Rhea 29995, 29996; MetaNetX MNXR103338

288. Putrescine/ornithine antiporter (periplasm)
   Ornithine [cytosol] + Putrescine [periplasm] <-> Ornithine [periplasm] + Putrescine [cytosol]
   Genes: k141_1315_114
   Rhea 28827, 28828; MetaNetX MNXR103336

289. Arginine/ornithine antiporter (periplasm)
   L-Arginine [periplasm] + Ornithine [cytosol] <-> L-Arginine [cytosol] + Ornithine [periplasm]
   Genes: k141_2015_15
   Rhea 34991, 34992; MetaNetX MNXR95946

290. Arginine/agmatine antiport (periplasm)
   Agmatine [cytosol] + L-Arginine [periplasm] <-> Agmatine [periplasm] + L-Arginine [cytosol]
   Genes: k141_2198_6
   Rhea 29651, 29652; MetaNetX MNXR95938

291. L-arginine transport out via proton antiport (cytoplasm to periplasm)
   L-Arginine [cytosol] + H+ [periplasm] -> L-Arginine [periplasm] + H+ [cytosol]
   Genes: k141_621_41
   MetaNetX MNXR95954

292. L-arginine transport via ABC system (periplasm), EC 3.6.3.21
   L-Arginine [periplasm] + ATP [cytosol] + H2O [cytosol] -> ADP [cytosol] + L-Arginine [cytosol] + H+ [cytosol] + Phosphate [cytosol]
   Genes: (k141_2783_2 and k141_2916_296) or (k141_152_61 and k141_152_62 and k141_152_63) or (k141_152_61 and k141_152_62 and k141_152_63 and k141_152_65) or (k141_2783_2 and k141_2783_3 and k141_2783_5 and k141_2783_6) or (k141_3367_92 and k141_3367_93 and k141_3367_94 and k141_3367_95) or (k141_3367_91 and k141_3367_92 and k141_3367_93 and k141_3367_94 and k141_3367_95)
   Rhea 29879, 29880; MetaNetX MNXR95952

293. L lysine transport in via proton symport  periplasm
   L-Arginine [periplasm] + H+ [periplasm] -> L-Arginine [cytosol] + H+ [cytosol]
   Genes: k141_2112_1

294. Ornithine transport via ABC system (periplasm), EC 3.6.3.21
   ATP [cytosol] + H2O [cytosol] + Ornithine [periplasm] -> ADP [cytosol] + H+ [cytosol] + Ornithine [cytosol] + Phosphate [cytosol]
   Genes: (k141_152_61 and k141_152_62 and k141_152_63) or (k141_152_61 and k141_152_62 and k141_152_63 and k141_152_65) or (k141_152_61 and k141_152_62 and k141_152_63 and k141_3367_91)
   Rhea 29883, 29884; MetaNetX MNXR102222

295. Putrescine transport in via proton symport
   H+ [periplasm] + Putrescine [periplasm] -> H+ [cytosol] + Putrescine [cytosol]
   Genes: k141_1315_114 or k141_271_52 or k141_424_5
   Rhea 28891, 28892; MetaNetX MNXR103340

296. Pyridoxamine import
   Pyridoxamine [periplasm] -> Pyridoxamine [cytosol]
   Rhea 28466, 28467; MetaNetX MNXR103358

297. Pyridoxine import
   Pyridoxine [periplasm] -> Pyridoxine [cytosol]
   Rhea 28470, 28471; MetaNetX MNXR103364

298. Pyridoxal import
   Pyridoxal [periplasm] -> Pyridoxal [cytosol]
   Rhea 28462, 28463; MetaNetX MNXR103370

299. Pyruvate reversible transport via proton symport (periplasm)
   H+ [periplasm] + Pyruvate [periplasm] -> H+ [cytosol] + Pyruvate [cytosol]
   Genes: k141_2198_57
   MetaNetX MNXR103385

300. Pyruvate transport via sodium symport
   Sodium [periplasm] + Pyruvate [periplasm] -> Sodium [cytosol] + Pyruvate [cytosol]
   Genes: k141_2198_57
   MetaNetX MNXR103387

301. P methyltoluene passive diffusion
   P-methyltoluene [periplasm] -> P-methyltoluene [cytosol]
   MetaNetX MNXR103388

302. Quinateproton symport transport
   H+ [periplasm] + Quinate [periplasm] -> H+ [cytosol] + Quinate [cytosol]
   Genes: k141_964_21
   MetaNetX MNXR103399

303. D-ribose transport via ABC system (periplasm), EC 3.6.3.17
   ATP [cytosol] + H2O [cytosol] + D-Ribose [periplasm] -> ADP [cytosol] + H+ [cytosol] + Phosphate [cytosol] + D-Ribose [cytosol]
   Genes: k141_3640_106 or (k141_2198_34 and k141_2198_35 and k141_2198_36) or (k141_3568_44 and k141_792_4 and k141_792_5) or (k141_532_100 and k141_532_97 and k141_532_99) or (k141_532_97 and k141_532_98 and k141_532_99) or (k141_532_100 and k141_532_97 and k141_532_98 and k141_532_99) or (k141_792_2 and k141_792_3 and k141_792_4 and k141_792_5) or (k141_792_2 and k141_792_3 and k141_792_4 and k141_853_1)
   Rhea 29903, 29904; MetaNetX MNXR104034

304. L-rhamnose transport via proton symport (periplasm)
   H+ [periplasm] + L-Rhamnose [periplasm] -> H+ [cytosol] + L-Rhamnose [cytosol]
   Genes: k141_1997_39
   Rhea 29947, 29948; MetaNetX MNXR104041

305. Salmochelin S4 transport via ABC system periplasm
   ATP [cytosol] + H2O [cytosol] + Salmochelin-S4 [cytosol] -> ADP [cytosol] + H+ [cytosol] + Phosphate [cytosol] + Salmochelin-S4 [periplasm]
   Genes: k141_1850_85 or k141_557_44
   MetaNetX MNXR104260

306. Salmochelin SX facilitated transport periplasm
   Salmochelin-SX [periplasm] <-> Salmochelin-SX [cytosol]
   MetaNetX MNXR104262

307. Shikimate transport in via proton symport (periplasm)
   H+ [periplasm] + Shikimate [periplasm] -> H+ [cytosol] + Shikimate [cytosol]
   Genes: k141_3201_134 or k141_964_21
   Rhea 28971, 28972; MetaNetX MNXR104393

308. Sulfite transport via ABC system (periplasm)
   ATP [cytosol] + H2O [cytosol] + Sulfite [periplasm] -> ADP [cytosol] + H+ [cytosol] + Phosphate [cytosol] + Sulfite [cytosol]
   Genes: k141_1997_49 and k141_896_81 and k141_896_82 and k141_896_83
   MetaNetX MNXR104458

309. Sulfate transport via sodium symport
   Sodium [periplasm] + Sulfate [periplasm] -> Sodium [cytosol] + Sulfate [cytosol]
   Genes: k141_152_45

310. Sulfoacetate transport via ABC system (periplasm)
   ATP [cytosol] + H2O [cytosol] + Sulfoacetate [periplasm] -> ADP [cytosol] + H+ [cytosol] + Phosphate [cytosol] + Sulfoacetate [cytosol]
   Genes: k141_1850_62 or k141_68_4 or (k141_1850_62 and k141_1850_65) or (k141_1850_64 and k141_68_4) or (k141_1850_62 and k141_1850_64 and k141_1850_65) or (k141_68_3 and k141_68_4 and k141_68_5)
   MetaNetX MNXR104645

311. D-tartrate transport via proton symport (3 H) (periplasm)
   3 H+ [periplasm] + D-tartrate [periplasm] -> 3 H+ [cytosol] + D-tartrate [cytosol]
   Genes: k141_416_5
   MetaNetX MNXR104725

312. Taurine transport via ABC system (periplasm), EC 3.6.3.36
   ATP [cytosol] + H2O [cytosol] + Taurine [periplasm] -> ADP [cytosol] + H+ [cytosol] + Phosphate [cytosol] + Taurine [cytosol]
   Genes: k141_68_4 or (k141_1850_64 and k141_68_4) or (k141_1850_62 and k141_1850_64 and k141_1850_65) or (k141_68_3 and k141_68_4 and k141_68_5)
   Rhea 14613, 14614; MetaNetX MNXR104732

313. Thiocyanate transport via diffusion  periplasm to periplasm
   Thiocyanate [periplasm] <-> Thiocyanate [cytosol]
   Genes: none (spontaneous)

314. Thymidine transport in via proton symport (periplasm)
   H+ [periplasm] + Thymidine [periplasm] -> H+ [cytosol] + Thymidine [cytosol]
   Genes: k141_487_29 or k141_581_10
   Rhea 29955, 29956; MetaNetX MNXR104818

315. Thiamine transport via ABC system (periplasm)
   ATP [cytosol] + H2O [cytosol] + Thiamin [periplasm] -> ADP [cytosol] + H+ [cytosol] + Phosphate [cytosol] + Thiamin [cytosol]
   Genes: k141_1346_185 and k141_1346_186 and k141_1346_187
   MetaNetX MNXR138862

316. Thymine transport out via proton antiport  periplasm
   H+ [periplasm] + Thymine [periplasm] -> H+ [cytosol] + Thymine [cytosol]
   Genes: k141_1107_21

317. Trinitrotoluene transport via diffusion  periplasm to cytosol  irreversible
   2 4 6 Trinitrotoluene [periplasm] -> 2 4 6 Trinitrotoluene [cytosol]

318. Tetracycline transport
   H+ [periplasm] + Tetracycline [periplasm] -> H+ [cytosol] + Tetracycline [cytosol]

319. Uric acid transporter
   H+ [periplasm] + Urate [periplasm] -> H+ [cytosol] + Urate [cytosol]
   Genes: k141_621_74

320. Uracil transport in via proton symport (periplasm)
   H+ [periplasm] + Uracil [periplasm] -> H+ [cytosol] + Uracil [cytosol]
   Genes: k141_3169_148 or k141_3201_121 or k141_621_74 or k141_896_13
   Rhea 29239, 29240; MetaNetX MNXR105148

321. Urea transport via facilitate diffusion (periplasm)
   Urea [periplasm] <-> Urea [cytosol]
   Genes: k141_1997_59
   Rhea 32799, 32800; MetaNetX MNXR105156

322. Uridine transport in via proton symport (periplasm)
   H+ [periplasm] + Uridine [periplasm] -> H+ [cytosol] + Uridine [cytosol]
   Genes: k141_487_29 or k141_581_10
   Rhea 29951, 29952; MetaNetX MNXR105166

323. Xanthine transport in via proton symport (periplasm)
   H+ [periplasm] + Xanthine [periplasm] -> H+ [cytosol] + Xanthine [cytosol]
   Genes: k141_3201_121 or k141_621_74 or k141_621_79 or k141_896_13
   Rhea 29663, 29664; MetaNetX MNXR105227

324. Xanthosine transport via proton symport (periplasm)
   H+ [periplasm] + Xanthosine [periplasm] -> H+ [cytosol] + Xanthosine [cytosol]
   Genes: k141_896_101
   Rhea 28939, 28940; MetaNetX MNXR105246

325. L-xylulose transport in via proton symport (periplasm)
   H+ [periplasm] + L-Xylulose [periplasm] -> H+ [cytosol] + L-Xylulose [cytosol]
   Genes: (k141_1561_2 and k141_1561_3 and k141_3201_45) or (k141_3201_43 and k141_3201_44 and k141_3201_45)
   MetaNetX MNXR138930

326. D-xylose transport via ABC system (periplasm)
   ATP [cytosol] + H2O [cytosol] + D-Xylose [periplasm] -> ADP [cytosol] + H+ [cytosol] + Phosphate [cytosol] + D-Xylose [cytosol]
   Genes: (k141_3201_32 and k141_3201_33 and k141_3201_34) or (k141_3201_32 and k141_3201_34 and k141_584_1)
   Rhea 29899, 29900; MetaNetX MNXR105268

327. D-xylose transport in via proton symport (periplasm)
   H+ [periplasm] + D-Xylose [periplasm] -> H+ [cytosol] + D-Xylose [cytosol]
   Genes: k141_3145_26 or k141_3201_132 or k141_621_17
   Rhea 28959, 28960; MetaNetX MNXR105271

328. 4-hydroxybenzoate transport out via antiporter
   4-Hydroxybenzoate [cytosol] + H+ [periplasm] -> 4-Hydroxybenzoate [periplasm] + H+ [cytosol]
   Genes: k141_2783_41 and k141_2783_42

329. UHBZ1t LPAREN pp RPAREN
   4-Hydroxybenzoate [periplasm] + H+ [periplasm] -> 4-Hydroxybenzoate [cytosol] + H+ [cytosol]
   Genes: k141_1687_2
   MetaNetX MNXR105109

330. Autoinducer-2 ABC transporter
   ATP [cytosol] + H2O [cytosol] + (2R,4S)-2-methyl-2,3,3,4-tetrahydroxytetrahydrofuran [periplasm] -> ADP [cytosol] + H+ [cytosol] + (2R,4S)-2-methyl-2,3,3,4-tetrahydroxytetrahydrofuran [cytosol] + Phosphate [cytosol]
   Genes: k141_2903_40 and k141_2903_41 and k141_2903_42 and k141_2903_43

331. Quorum signal AI-2 exporter
   (2R,4S)-2-methyl-2,3,3,4-tetrahydroxytetrahydrofuran [cytosol] -> (2R,4S)-2-methyl-2,3,3,4-tetrahydroxytetrahydrofuran [periplasm]
   Genes: k141_2015_19

332. L-alanine transport via ABC system (periplasm)
   L-Alanine [periplasm] + ATP [cytosol] + H2O [cytosol] -> ADP [cytosol] + L-Alanine [cytosol] + H+ [cytosol] + Phosphate [cytosol]
   Genes: (k141_1001_2 and k141_1835_116 and k141_1835_117 and k141_1835_118) or (k141_1835_116 and k141_1835_117 and k141_1835_118 and k141_1835_119 and k141_1835_120) or (k141_1835_116 and k141_1835_117 and k141_1835_118 and k141_1835_119 and k141_1835_122)
   MetaNetX MNXR95703

333. L-alanine export via facilited diffusion
   L-Alanine [cytosol] -> L-Alanine [periplasm]
   Genes: k141_696_16

334. L-alanine transport in via proton symport (periplasm)
   L-Alanine [periplasm] + H+ [periplasm] -> L-Alanine [cytosol] + H+ [cytosol]
   Genes: k141_1330_39 or k141_416_13 or k141_532_78
   Rhea 29443, 29444; MetaNetX MNXR95704

335. L-alanine transport in via sodium symport (periplasm)
   L-Alanine [periplasm] + Sodium [periplasm] -> L-Alanine [cytosol] + Sodium [cytosol]
   Genes: k141_1346_122
   Rhea 29283, 29284; MetaNetX MNXR95692

336. L-arabinose transport via ABC system (periplasm), EC 3.6.3.17
   L-Arabinose [periplasm] + ATP [cytosol] + H2O [cytosol] -> ADP [cytosol] + L-Arabinose [cytosol] + H+ [cytosol] + Phosphate [cytosol]
   Genes: k141_2916_280 and k141_2916_281 and k141_2916_282
   MetaNetX MNXR95935

337. L-arabinose transport via proton antiport (periplasm)
   L-Arabinose [cytosol] + H+ [periplasm] -> L-Arabinose [periplasm] + H+ [cytosol]
   Genes: k141_2627_4
   MetaNetX MNXR95937

338. L-arabinose transport via proton symport (periplasm)
   L-Arabinose [periplasm] + H+ [periplasm] -> L-Arabinose [cytosol] + H+ [cytosol]
   Genes: k141_3145_26
   MetaNetX MNXR95936

339. Lysine/Cadaverine antiporter (periplasm)
   1,5-Diaminopentane [cytosol] + H+ [periplasm] + L-Lysine [periplasm] -> 1,5-Diaminopentane [periplasm] + H+ [cytosol] + L-Lysine [cytosol]
   Genes: k141_416_15
   MetaNetX MNXR96445

340. L-lysine transport out via proton antiport (cytoplasm to periplasm)
   H+ [periplasm] + L-Lysine [cytosol] -> H+ [cytosol] + L-Lysine [periplasm]
   Genes: k141_3367_107 or k141_621_41
   MetaNetX MNXR101267

341. L-lysine transport via ABC system (periplasm), EC 3.6.3.21
   ATP [cytosol] + H2O [cytosol] + L-Lysine [periplasm] -> ADP [cytosol] + H+ [cytosol] + L-Lysine [cytosol] + Phosphate [cytosol]
   Genes: (k141_2783_2 and k141_2916_296) or (k141_152_61 and k141_152_62 and k141_152_63) or (k141_152_61 and k141_152_62 and k141_152_63 and k141_152_65) or (k141_152_61 and k141_152_62 and k141_152_63 and k141_3367_91) or (k141_152_63 and k141_152_65 and k141_2783_2 and k141_3367_92)
   Rhea 29887, 29888; MetaNetX MNXR101265

342. L-lysine transport in via proton symport (periplasm)
   H+ [periplasm] + L-Lysine [periplasm] -> H+ [cytosol] + L-Lysine [cytosol]
   Genes: k141_3640_98
   Rhea 28911, 28912; MetaNetX MNXR101266

343. Cadmium (Cd+2) transport out via proton antiport (periplasm)
   Cadmium [cytosol] + H+ [periplasm] + Potassium [periplasm] -> Cadmium [periplasm] + H+ [cytosol] + Potassium [cytosol]
   Genes: k141_1315_16 or k141_654_17 or (k141_1315_16 and k141_1997_46)
   MetaNetX MNXR96498

344. Ammonium transport out via K+ antiport (periplasm)
   Potassium [cytosol] + Ammonium [periplasm] -> Potassium [periplasm] + Ammonium [cytosol]
   Genes: k141_557_41
   MetaNetX MNXR101952

345. Cobalt transport out via proton antiporter (periplasm)
   Co2+ [cytosol] + H+ [periplasm] + Potassium [periplasm] -> Co2+ [periplasm] + H+ [cytosol] + Potassium [cytosol]
   Genes: k141_1315_16 or k141_654_17 or (k141_1315_16 and k141_1997_46)
   MetaNetX MNXR96822

346. Iron(II) transport out via antiport (periplasm)
   Fe2+ [cytosol] + H+ [periplasm] + Potassium [periplasm] -> Fe2+ [periplasm] + H+ [cytosol] + Potassium [cytosol]
   Genes: k141_1315_16 or (k141_1315_16 and k141_1997_46)
   MetaNetX MNXR99507

347. Iron (II) transport via ABC system (GTP) (periplasm)
   Fe2+ [periplasm] + GTP [cytosol] + H2O [cytosol] -> Fe2+ [cytosol] + GDP [cytosol] + H+ [cytosol] + Phosphate [cytosol]
   Genes: k141_1835_69
   MetaNetX MNXR99502

348. H+/K+ gastric/non-gastric P-ATPase and ABC ATPase (periplasm), EC 3.6.3.10, 3.6.3.12
   ATP [cytosol] + H2O [cytosol] + Potassium [periplasm] -> ADP [cytosol] + H+ [periplasm] + Potassium [cytosol] + Phosphate [cytosol]
   Genes: k141_1315_119 and k141_1315_120 and k141_1315_121
   Rhea 16777, 16778; MetaNetX MNXR100657

349. Nickel transport out via antiport (periplasm)
   H+ [periplasm] + Potassium [periplasm] + Nickel [cytosol] -> H+ [cytosol] + Potassium [cytosol] + Nickel [periplasm]
   Genes: k141_1315_16 or k141_654_17 or (k141_1315_16 and k141_1997_46)
   MetaNetX MNXR101957

350. Zinc transport out via antiport (periplasm)
   H+ [periplasm] + Potassium [periplasm] + Zinc [cytosol] -> H+ [cytosol] + Potassium [cytosol] + Zinc [periplasm]
   Genes: k141_1315_16 or k141_654_17 or (k141_1315_16 and k141_1997_46)
   MetaNetX MNXR105279

351. Choline transport via ABC system (periplasm)
   ATP [cytosol] + Choline [periplasm] + H2O [cytosol] -> ADP [cytosol] + Choline [cytosol] + H+ [cytosol] + Phosphate [cytosol]
   Genes: (k141_1323_10 and k141_1323_11) or (k141_696_6 and k141_696_7) or (k141_1323_10 and k141_1323_11 and k141_1323_9) or (k141_1323_10 and k141_1323_11 and k141_1323_8 and k141_1323_9)
   Rhea 38715, 38716; MetaNetX MNXR96691

352. Choline transport via proton antiport (periplasm)
   Choline [cytosol] + H+ [periplasm] -> Choline [periplasm] + H+ [cytosol]
   Genes: k141_105_20

353. Choline transport via proton symport (periplasm)
   Choline [periplasm] + H+ [periplasm] -> Choline [cytosol] + H+ [cytosol]
   Genes: k141_2916_185 or k141_2949_9
   Rhea 28843, 28844; MetaNetX MNXR96692

354. Choline  sodium cotransport
   Choline [periplasm] + Sodium [periplasm] -> Choline [cytosol] + Sodium [cytosol]
   Genes: k141_3116_3

355. D-carnitine transport via ABC system (periplasm)
   ATP [cytosol] + D-Carnitine [periplasm] + H2O [cytosol] -> ADP [cytosol] + D-Carnitine [cytosol] + H+ [cytosol] + Phosphate [cytosol]
   Genes: k141_696_5 and k141_696_6 and k141_696_7
   MetaNetX MNXR96902

356. L-carnitine/D-carnitine antiporter (periplasm)
   D-Carnitine [cytosol] + L-Carnitine [periplasm] -> D-Carnitine [periplasm] + L-Carnitine [cytosol]
   Genes: k141_1346_157
   MetaNetX MNXR96909

357. D-carnitine outward transport (H+ antiport)
   D-Carnitine [periplasm] + H+ [periplasm] -> D-Carnitine [cytosol] + H+ [cytosol]
   Genes: k141_2198_11
   MetaNetX MNXR96903

358. Chromate transport via ABC system (periplasm)
   ATP [cytosol] + Chromate [periplasm] + H2O [cytosol] -> ADP [cytosol] + Chromate [cytosol] + H+ [cytosol] + Phosphate [cytosol]
   Genes: k141_1997_49 and k141_896_81 and k141_896_82 and k141_896_83
   MetaNetX MNXR96912

359. Chromate transport out via proton antiport (cytoplasm to periplasm)
   Chromate [cytosol] + H+ [periplasm] -> Chromate [periplasm] + H+ [cytosol]
   MetaNetX MNXR96913

360. L cystine uptake via ABC system periplasm, EC 3.6.3.21
   ATP [cytosol] + L Cystine [periplasm] + H2O [cytosol] -> ADP [cytosol] + L Cystine [cytosol] + H+ [cytosol] + Phosphate [cytosol]
   MetaNetX MNXR97003

361. Cystine efflux transport
   L Cystine [cytosol] -> L Cystine [periplasm]
   Genes: k141_1997_82

362. L-cysteine export via ABC system (cytoplasm to periplasm), EC 3.6.3.21
   ATP [cytosol] + L-Cysteine [cytosol] + H2O [cytosol] -> ADP [cytosol] + L-Cysteine [periplasm] + H+ [cytosol] + Phosphate [cytosol]
   Genes: k141_1304_22 and k141_1304_23
   Rhea 29783, 29784; MetaNetX MNXR97026

363. L-cysteine uptake via ABC system (periplasm), EC 3.6.3.21
   ATP [cytosol] + L-Cysteine [periplasm] + H2O [cytosol] -> ADP [cytosol] + L-Cysteine [cytosol] + H+ [cytosol] + Phosphate [cytosol]
   Genes: k141_2916_295 and k141_2916_296 and k141_2916_298
   Rhea 29783, 29784; MetaNetX MNXR97025

364. L-cysteine export via facilitated transport
   L-Cysteine [cytosol] -> L-Cysteine [periplasm]
   Genes: k141_2627_15 or k141_299_10 or k141_3153_1
   Rhea 29655, 29656; MetaNetX MNXR97029

365. D-arabinose transport via ABC system (periplasm)
   D Arabinose [periplasm] + ATP [cytosol] + H2O [cytosol] -> ADP [cytosol] + D Arabinose [cytosol] + H+ [cytosol] + Phosphate [cytosol]
   Genes: k141_2916_280 and k141_2916_281 and k141_2916_282
   MetaNetX MNXR95934

366. D-arabinose transport via proton antiport (periplasm)
   D Arabinose [cytosol] + H+ [periplasm] -> D Arabinose [periplasm] + H+ [cytosol]
   Genes: k141_2627_4
   MetaNetX MNXR97149

367. D-arabinose transport via proton symport (periplasm)
   D Arabinose [periplasm] + H+ [periplasm] -> D Arabinose [cytosol] + H+ [cytosol]
   Genes: k141_3145_26
   MetaNetX MNXR97148

368. Formate transport via proton symport (uptake only, periplasm)
   Formate [periplasm] + H+ [periplasm] -> Formate [cytosol] + H+ [cytosol]
   Genes: k141_1304_5 or k141_152_103 or k141_896_18
   MetaNetX MNXR99621

369. Formate transport via diffusion (cytoplasm to periplasm)
   Formate [cytosol] -> Formate [periplasm]
   Genes: k141_1304_5 or k141_896_18
   Rhea 29679, 29680; MetaNetX MNXR99620

370. Oxalate:Formate antiporter (periplasm)
   Formate [cytosol] + Oxalate [periplasm] <-> Formate [periplasm] + Oxalate [cytosol]
   Genes: k141_3201_12
   MetaNetX MNXR102242

371. Glycine betaine transport via ABC system (periplasm)
   ATP [cytosol] + Glycine betaine [periplasm] + H2O [cytosol] -> ADP [cytosol] + Glycine betaine [cytosol] + H+ [cytosol] + Phosphate [cytosol]
   Genes: (k141_1323_10 and k141_1323_11) or (k141_696_6 and k141_696_7) or (k141_1323_10 and k141_1323_11 and k141_1323_9) or (k141_696_5 and k141_696_6 and k141_696_7) or (k141_1323_10 and k141_1323_11 and k141_1323_8 and k141_1323_9)
   Rhea 32783, 32784; MetaNetX MNXR100314

372. Glycine betaine transport via proton antiport (periplasm)
   Glycine betaine [cytosol] + H+ [periplasm] -> Glycine betaine [periplasm] + H+ [cytosol]
   Genes: k141_105_20

373. Glycine betaine transport via proton symport (periplasm)
   Glycine betaine [periplasm] + H+ [periplasm] -> Glycine betaine [cytosol] + H+ [cytosol]
   Genes: k141_2198_11 or k141_2916_185
   MetaNetX MNXR100315

374. Betaine transport  sodium symport
   Glycine betaine [periplasm] + Sodium [periplasm] -> Glycine betaine [cytosol] + Sodium [cytosol]
   Genes: k141_3116_3

375. Glycine transport in via proton symport (periplasm)
   Glycine [periplasm] + H+ [periplasm] -> Glycine [cytosol] + H+ [cytosol]
   Genes: k141_1330_39 or k141_2916_185 or k141_532_78
   Rhea 28899, 28900; MetaNetX MNXR100368

376. Glycine transport via facillitated diffusion
   Glycine [cytosol] <-> Glycine [periplasm]
   Genes: k141_1997_59

377. Glycine transport in via sodium symport (periplasm)
   Glycine [periplasm] + Sodium [periplasm] -> Glycine [cytosol] + Sodium [cytosol]
   Genes: k141_1346_122
   MetaNetX MNXR100351

378. Guanosine transport in via proton symport (periplasm)
   Guanosine [periplasm] + H+ [periplasm] -> Guanosine [cytosol] + H+ [cytosol]
   Genes: k141_581_10
   MetaNetX MNXR100434

379. Guanosine transport out via proton antiport (periplasm)
   Guanosine [cytosol] + H+ [periplasm] -> Guanosine [periplasm] + H+ [cytosol]
   Genes: k141_1313_42

380. Glutathione export via ABC system (cytoplasm to periplasm)
   ATP [cytosol] + Reduced glutathione [cytosol] + H2O [cytosol] -> ADP [cytosol] + Reduced glutathione [periplasm] + H+ [cytosol] + Phosphate [cytosol]
   Genes: k141_557_43 or (k141_1304_22 and k141_1304_23)
   Rhea 29787, 29788; MetaNetX MNXR100447

381. Reduced glutathione via ABC system (periplasm)
   ATP [cytosol] + Reduced glutathione [periplasm] + H2O [cytosol] -> ADP [cytosol] + Reduced glutathione [cytosol] + H+ [cytosol] + Phosphate [cytosol]
   Genes: k141_3367_58 and k141_3367_59 and k141_3367_60 and k141_3367_61
   Rhea 29787, 29788; MetaNetX MNXR100448

382. L-isoleucine transport via ABC system (periplasm)
   ATP [cytosol] + H2O [cytosol] + L-Isoleucine [periplasm] -> ADP [cytosol] + H+ [cytosol] + L-Isoleucine [cytosol] + Phosphate [cytosol]
   Genes: (k141_2783_2 and k141_2783_3 and k141_2783_5 and k141_2783_6) or (k141_1001_2 and k141_1835_116 and k141_1835_117 and k141_1835_118 and k141_1835_122) or (k141_1835_116 and k141_1835_117 and k141_1835_118 and k141_1835_119 and k141_1835_120) or (k141_1835_116 and k141_1835_117 and k141_1835_118 and k141_1835_119 and k141_1835_122)
   Rhea 29819, 29820; MetaNetX MNXR100821

383. L-isoleucine transport out via proton antiport (periplasm)
   H+ [periplasm] + L-Isoleucine [cytosol] -> H+ [cytosol] + L-Isoleucine [periplasm]
   Genes: k141_532_8

384. L-isoleucine reversible transport via proton symport (periplasm)
   H+ [periplasm] + L-Isoleucine [periplasm] -> H+ [cytosol] + L-Isoleucine [cytosol]
   Genes: k141_68_35
   MetaNetX MNXR100822

385. Inosine transport in via proton symport (periplasm)
   H+ [periplasm] + Inosine [periplasm] -> H+ [cytosol] + Inosine [cytosol]
   Genes: k141_487_29 or k141_581_10 or k141_896_101
   Rhea 29963, 29964; MetaNetX MNXR100850

386. Inosine transport out via proton antiport (perisplasm)
   H+ [periplasm] + Inosine [cytosol] -> H+ [cytosol] + Inosine [periplasm]
   Genes: k141_1313_42

387. Lactose transport via proton aniport (periplasm)
   H+ [periplasm] + Lactose [cytosol] -> H+ [cytosol] + Lactose [periplasm]
   Genes: k141_2627_4 or k141_3640_84
   Rhea 28863, 28864; MetaNetX MNXR101026

388. Lactose transport via proton symport (periplasm)
   H+ [periplasm] + Lactose [periplasm] -> H+ [cytosol] + Lactose [cytosol]
   Genes: k141_2949_41
   Rhea 28867, 28868; MetaNetX MNXR101025

389. L-leucine transport via ABC system (periplasm)
   ATP [cytosol] + H2O [cytosol] + L-Leucine [periplasm] -> ADP [cytosol] + H+ [cytosol] + L-Leucine [cytosol] + Phosphate [cytosol]
   Genes: (k141_1001_2 and k141_1835_116 and k141_1835_117 and k141_1835_118) or (k141_1835_116 and k141_1835_117 and k141_1835_118 and k141_1835_119) or (k141_2783_2 and k141_2783_3 and k141_2783_5 and k141_2783_6) or (k141_1001_2 and k141_1835_116 and k141_1835_117 and k141_1835_118 and k141_1835_122) or (k141_1835_116 and k141_1835_117 and k141_1835_118 and k141_1835_119 and k141_1835_120) or (k141_1835_116 and k141_1835_117 and k141_1835_118 and k141_1835_119 and k141_1835_122)
   Rhea 29807, 29808; MetaNetX MNXR101054

390. L-leucine transport out via proton antiport (periplasm)
   H+ [periplasm] + L-Leucine [cytosol] -> H+ [cytosol] + L-Leucine [periplasm]
   Genes: k141_2916_182 or k141_532_8

391. L-leucine reversible transport via proton symport (periplasm)
   H+ [periplasm] + L-Leucine [periplasm] -> H+ [cytosol] + L-Leucine [cytosol]
   Genes: k141_68_35
   MetaNetX MNXR101055

392. Melibiose transport in via symport (periplasm)
   H+ [periplasm] + Melibiose [periplasm] -> H+ [cytosol] + Melibiose [cytosol]
   Genes: k141_1997_5 or k141_2198_1 or k141_2949_41
   MetaNetX MNXR138587

393. Melibiose transport in via antiport (periplasm)
   H+ [periplasm] + Melibiose [cytosol] -> H+ [cytosol] + Melibiose [periplasm]
   Genes: k141_2627_4
   MetaNetX MNXR138588

394. L-methionine transport via ABC system (periplasm)
   ATP [cytosol] + H2O [cytosol] + L-Methionine [periplasm] -> ADP [cytosol] + H+ [cytosol] + L-Methionine [cytosol] + Phosphate [cytosol]
   Genes: (k141_1457_1 and k141_2785_7) or (k141_1457_1 and k141_2785_5 and k141_2785_7) or (k141_2785_5 and k141_2785_6 and k141_2785_7) or (k141_2783_2 and k141_2783_3 and k141_2783_5 and k141_2783_6)
   Rhea 29779, 29780; MetaNetX MNXR101489

395. L-methionine tranport out via proton antiport (periplasm)
   H+ [periplasm] + L-Methionine [cytosol] -> H+ [cytosol] + L-Methionine [periplasm]
   Genes: k141_2916_182 or k141_532_8

396. Manganese transport in via permease (no H+)
   Manganese [cytosol] -> Manganese [periplasm]
   Genes: k141_2916_205

397. Manganese (Mn+2) transport in via proton symport (periplasm)
   H+ [periplasm] + Manganese [periplasm] -> H+ [cytosol] + Manganese [cytosol]
   Genes: k141_487_27 or (k141_3486_6 and k141_3486_7 and k141_3486_8)
   Rhea 29007, 29008; MetaNetX MNXR101681

398. Protoheme transport via ABC system  periplasm to cytosol
   ATP [cytosol] + H2O [cytosol] + Protoheme [periplasm] -> ADP [cytosol] + H+ [cytosol] + Protoheme [cytosol] + Phosphate [cytosol]
   Genes: k141_432_23 and k141_432_27 and k141_432_28 and k141_996_6

399. Protoheme transport via ABC system (periplasm), EC 3.6.3.41
   ATP [cytosol] + H2O [cytosol] + Protoheme [cytosol] -> ADP [cytosol] + H+ [cytosol] + Protoheme [periplasm] + Phosphate [cytosol]
   Genes: (k141_3640_55 and k141_3640_56 and k141_3640_57) or (k141_3640_55 and k141_3640_56 and k141_3640_57 and k141_3640_58 and k141_3640_59)
   Rhea 19261, 19262; MetaNetX MNXR102624

400. L-phenylalanine reversible transport via proton symport (periplasm)
   H+ [periplasm] + L-Phenylalanine [periplasm] -> H+ [cytosol] + L-Phenylalanine [cytosol]
   Genes: k141_1315_17 or k141_1346_228 or k141_1835_135 or k141_415_61
   Rhea 28923, 28924; MetaNetX MNXR102635

401. L-phenylalanine transport out (periplasm)
   L-Phenylalanine [cytosol] -> L-Phenylalanine [periplasm]
   Genes: k141_415_61

402. L-serine reversible transport via proton symport (periplasm)
   H+ [periplasm] + L-Serine [periplasm] -> H+ [cytosol] + L-Serine [cytosol]
   Genes: k141_2143_48 or k141_3145_69
   Rhea 28887, 28888; MetaNetX MNXR104352

403. L-serine export via facilitated transport
   L-Serine [cytosol] -> L-Serine [periplasm]
   Genes: k141_2627_15

404. L-serine via sodium symport (periplasm)
   Sodium [periplasm] + L-Serine [periplasm] -> Sodium [cytosol] + L-Serine [cytosol]
   Genes: k141_2143_19
   Rhea 29575, 29576; MetaNetX MNXR104346

405. Spermidine transport via ABC system (periplasm), EC 3.6.3.31
   ATP [cytosol] + H2O [cytosol] + Spermidine [periplasm] -> ADP [cytosol] + H+ [cytosol] + Phosphate [cytosol] + Spermidine [cytosol]
   Genes: (k141_3163_1 and k141_3367_87) or (k141_415_32 and k141_415_33) or (k141_415_32 and k141_415_33 and k141_415_35) or (k141_3163_1 and k141_3169_34 and k141_3169_35 and k141_3169_36) or (k141_3169_33 and k141_3169_34 and k141_3169_35 and k141_3169_36) or (k141_415_32 and k141_415_33 and k141_415_34 and k141_415_35)
   Rhea 29999, 30000; MetaNetX MNXR104494

406. Spermidine transport out via proton antiport (periplasm)
   H+ [periplasm] + Spermidine [cytosol] -> H+ [cytosol] + Spermidine [periplasm]
   Genes: k141_2015_20 and k141_2015_21
   Rhea 28735, 28736; MetaNetX MNXR104497

407. L-threonine transport via ABC system (periplasm)
   ATP [cytosol] + H2O [cytosol] + L-Threonine [periplasm] -> ADP [cytosol] + H+ [cytosol] + Phosphate [cytosol] + L-Threonine [cytosol]
   Genes: (k141_1835_116 and k141_1835_117 and k141_1835_118 and k141_1835_119 and k141_1835_120) or (k141_1835_116 and k141_1835_117 and k141_1835_118 and k141_1835_119 and k141_1835_122)
   MetaNetX MNXR104849

408. L-threonine efflux transport via proton antiport (periplasm)
   H+ [periplasm] + L-Threonine [cytosol] -> H+ [cytosol] + L-Threonine [periplasm]
   Genes: k141_1330_10 or k141_3367_42
   Rhea 28995, 28996; MetaNetX MNXR104851

409. L-threonine reversible transport via proton symport (periplasm)
   H+ [periplasm] + L-Threonine [periplasm] -> H+ [cytosol] + L-Threonine [cytosol]
   Genes: k141_2143_48
   Rhea 28883, 28884; MetaNetX MNXR104850

410. L-threonine  via sodium symport (periplasm)
   Sodium [periplasm] + L-Threonine [periplasm] -> Sodium [cytosol] + L-Threonine [cytosol]
   Genes: k141_2143_19
   MetaNetX MNXR104842

411. L-tryptophan reversible transport via proton symport (periplasm)
   H+ [periplasm] + L-Tryptophan [periplasm] -> H+ [cytosol] + L-Tryptophan [cytosol]
   Genes: k141_1346_228 or k141_151_38 or k141_1835_135 or k141_2143_89 or k141_415_61
   Rhea 28879, 28880; MetaNetX MNXR104950

412. L-tryptophan transport out (periplasm)
   L-Tryptophan [cytosol] -> L-Tryptophan [periplasm]
   Genes: k141_415_61

413. L-tyrosine reversible transport via proton symport (periplasm)
   H+ [periplasm] + L-Tyrosine [periplasm] -> H+ [cytosol] + L-Tyrosine [cytosol]
   Genes: k141_1315_17 or k141_1346_228 or k141_1835_135 or k141_2916_288 or k141_415_61
   Rhea 28875, 28876; MetaNetX MNXR105003

414. L-tyrosine transport out (periplasm)
   L-Tyrosine [cytosol] -> L-Tyrosine [periplasm]
   Genes: k141_415_61

415. L-valine transport via ABC system (periplasm)
   ATP [cytosol] + H2O [cytosol] + L-Valine [periplasm] -> ADP [cytosol] + H+ [cytosol] + Phosphate [cytosol] + L-Valine [cytosol]
   Genes: (k141_2783_2 and k141_2783_3 and k141_2783_5 and k141_2783_6) or (k141_1001_2 and k141_1835_116 and k141_1835_117 and k141_1835_118 and k141_1835_122) or (k141_1835_116 and k141_1835_117 and k141_1835_118 and k141_1835_119 and k141_1835_120) or (k141_1835_116 and k141_1835_117 and k141_1835_118 and k141_1835_119 and k141_1835_122)
   Rhea 29803, 29804; MetaNetX MNXR105187

416. L-valine transport out via proton antiport (periplasm)
   H+ [periplasm] + L-Valine [cytosol] -> H+ [cytosol] + L-Valine [periplasm]
   Genes: k141_532_8 or (k141_696_2 and k141_696_3)

417. L-valine reversible transport via proton symport (periplasm)
   H+ [periplasm] + L-Valine [periplasm] -> H+ [cytosol] + L-Valine [cytosol]
   Genes: k141_68_35 or (k141_696_2 and k141_696_3)
   MetaNetX MNXR105188